# Degradation of aromatic compounds - Psychrobacter raelei
KEGG pathway prae01220
Organism: Psychrobacter raelei (Prokaryotes > Bacteria > other Gammaproteobacteria > Psychrobacter)
The steps and any description are KEGG's general ones. This genome's genes are matched to them by orthology.
Only part of this genome's gene assignments is listed here.
Class: Pathway map

[Reactions]
2-Oxo-2,3-dihydrofuran-5-acetate => 3-Oxoadipate. 2-Oxo-2,3-dihydrofuran-5-acetate + H2O <=> 3-Oxoadipate (R02991, EC 3.1.1.24). Catalysed by 3-oxoadipate enol-lactonase: MN210_05395.
2-Hydroxy-6-oxo-octa-2,4-dienoate => Propanoate + 2-Hydroxy-2,4-pentadienoate. 2-Hydroxy-6-oxo-octa-2,4-dienoate + H2O <=> 2-Hydroxy-2,4-pentadienoate + Propanoate (R05366, EC 3.7.1.-). Catalysed by 2-hydroxy-6-oxo-octa-2,4-dienoate hydrolase: MN210_00475.
